EMBL GEMs Murdochiella massiliensis SIT12: Folate Metabolism
Organism: Murdochiella massiliensis SIT12
11 reactions and 7 genes.
The model file names no subsystems; reactions are grouped by the subsystem or pathway that their identifiers have in BiGG, VMH, KEGG or MetaCyc, so a group may be only a fragment of its pathway.

- 2 H+ + 5forthf c => 5,10-Methenyltetrahydrofolate + Ammonium in the cytosol. Formimidoyltransferase cyclodeaminase reversible (EC 4.3.1.4), no gene assigned.
- H2O + 5,10-Methenyltetrahydrofolate <=> 10-Formyltetrahydrofolate + H+ in the cytosol. Methenyltetrahydrofolate cyclohydrolase (EC 3.5.4.9), encoded by WP_066924339.1 or WP_066925700.1 or WP_066925703.1.
- 5,10-Methylenetetrahydrofolate + NADP+ <=> 5,10-Methenyltetrahydrofolate + NADPH in the cytosol. Methylenetetrahydrofolate dehydrogenase (NADP) (EC 1.5.1.5), encoded by WP_066924339.1.
- H2O + 5,10-Methenyltetrahydrofolate => 5-Formyltetrahydrofolate + H+ in the cytosol. Tetrahydrofolate aminomethyltransferase (EC 2.1.2.10), no gene assigned.
- 5-Formyltetrahydrofolate + H+ => H2O + 5,10-Methenyltetrahydrofolate in the cytosol. Aminomethyltransferase (EC 2.1.2.10), encoded by WP_082790275.1.
- 5-Formyltetrahydrofolate + L-Glutamate + H+ => 5,6,7,8-Tetrahydrofolate + N-Formyl-L-glutamate in the cytosol. 5-Formyltetrahydrofolate (EC 2.1.2.5), encoded by WP_066925706.1.
- ATP + Formate + 5,6,7,8-Tetrahydrofolate => 10-Formyltetrahydrofolate + ADP + Phosphate in the cytosol. Formate-tetrahydrofolate ligase (EC 6.3.4.3), encoded by WP_066925703.1.
- L-Glutamate + 5forthf c <=> H+ + 5,6,7,8-Tetrahydrofolate + N-Formimidoyl-L-glutamate in the cytosol. Formimidoyltransferase cyclodeaminase (EC 4.3.1.4), encoded by WP_066925706.1.
- Glycolaldehyde + H2O + NAD+ => Glycolate + 2 H+ + NADH in the cytosol. Glycolaldehyde dehydrogenase (EC 1.2.1.21), no gene assigned.
- ATP + 2 Amino 4 hydroxy 6 hydroxymethyl 7 8 dihydropteridine => AMP + H+ + 2 Amino 4 hydroxy 6 hydroxymethyl 7 8 dihydropteridine diphosphate in the cytosol. 2-amino-4-hydroxy-6-hydroxymethyldihydropteridine diphosphokinase, encoded by WP_066923889.1.
- 4-Aminobenzoate + 2 Amino 4 hydroxy 6 hydroxymethyl 7 8 dihydropteridine diphosphate => Dihydropteroate + Diphosphate in the cytosol. Dihydropteroate synthase (EC 2.5.1.15), encoded by WP_066923887.1.

Genes: WP_066923887.1, WP_082790275.1, WP_066925703.1, WP_066925706.1, WP_066923889.1, WP_066924339.1, WP_066925700.1